One subsystem of 312175.13 (emmamglass/PATHGENN), a genome-scale metabolic model of Leptospira interrogans serovar Bataviae: 19 reactions and 22 genes.
The model file names no subsystems; reactions are grouped by the subsystem or pathway that their identifiers have in BiGG, VMH, KEGG or MetaCyc, so a group may be only a fragment of its pathway.
The model names genes by KEGG entries, such as dal:Dalk_2094. These are probably homologs, not this organism's own genes.

1. L-2-Lysophosphatidylethanolamine aldehydohydrolase, EC 3.1.1.5
   L-1-Lysophosphatidylethanolamine + H2O <-> Glycerophosphoethanolamine + Carboxylic acid + H+  (cytosol)
   Genes: dal:Dalk_2094

2. 1-Acyl-sn-glycero-3-phosphoethanolamine aldehydohydrolase, EC 3.1.1.5
   L-2-Lysophosphatidylethanolamine + H2O <-> Carboxylic acid + H+ + Glycerophosphoethanolamine  (cytosol)
   Genes: dal:Dalk_2094

3. 2-Lysophosphatidylcholine Acylhydrolase, EC 3.1.1.5
   2-Lysolecithin + H2O <-> Carboxylic acid + H+ + Glycerophosphocholine  (cytosol)
   Genes: dal:Dalk_2094

4. 2-Acyl-sn-glycero-3-phosphocholine acylhydrolase, EC 3.1.1.5
   3-Lysolecithin + H2O <-> Glycerophosphocholine + H+ + Fatty acid  (cytosol)
   Genes: dal:Dalk_2094

5. Sn-Glycero-3-Phosphocholine Glycerophosphohydrolase, EC 3.1.4.2, 3.1.4.46
   H2O + Glycerophosphocholine -> H+ + Glycerol-3-phosphate + Choline  (cytosol)
   Genes: lis:LIL_13279 or tmr:Tmar_1404 or lic:LIC_10293

6. CTP:sn-glycerol-3-phosphate cytidylyltransferase, EC 2.7.7.39
   CTP + Glycerol-3-phosphate <-> CDPglycerol + PPi  (cytosol)
   Genes: lil:LA_2410

7. RXN-6841, EC 1.1.5.3, 1.1.99.5
   FAD + Glycerol-3-phosphate <-> Glycerone-phosphate + FADH2  (cytosol)
   Genes: lis:LIL_11819 or lis:LIL_11795

8. 1.1.1.8-RXN, EC 1.1.1.94
   NAD + Glycerol-3-phosphate <-> NADH + H+ + Glycerone-phosphate  (cytosol)
   Genes: lic:LIC_13145 or sagr:SAIL_4900 or csep:CP523_01015 or thig:FE785_09965

9. Glycerol-3-Phosphate Dehydrogenase (Nad(P)+)-(Nadp), EC 1.1.1.94
   NADP + Glycerol-3-phosphate <-> NADPH + H+ + Glycerone-phosphate  (cytosol)
   Genes: lic:LIC_13145 or sagr:SAIL_4900 or csep:CP523_01015 or thig:FE785_09965

10. CDPdiacylglycerol:sn-glycerol-3-phosphate 3-phosphatidyltransferase, EC 2.7.8.5
   CDP-diacylglycerol + Glycerol-3-phosphate <-> Phosphatidylglycerophosphate + CMP + H+  (cytosol)
   Genes: lil:LA_2001

11. Phosphatidylglycerophosphate phosphohydrolase, EC 3.1.3.27
   H2O + Phosphatidylglycerophosphate <-> Phosphate + Phosphatidylglycerol  (cytosol)
   Genes: mxa:MXAN_0034

12. cardiolipin synthase, EC 2.7.8.-
   2 Phosphatidylglycerol <-> Glycerol + Cardiolipin  (cytosol)
   Genes: anc:GBB76_17500 or xph:XppCFBP6546_13635

13. Cdp-Diacylglycerol:Phosphatidylglycerol 3-Phosphatidyltransferase, EC 2.7.8.-
   CDP-diacylglycerol + Phosphatidylglycerol <-> Cardiolipin + CMP + H+  (cytosol)
   Genes: lil:LA_1139

14. Phosphatidylcholine phosphatidohydrolase, EC 3.1.4.4
   Lecithin + H2O <-> H+ + Choline + 1,2-diacyl-sn-glycerol 3-phosphate  (cytosol)
   Genes: fsi:Flexsi_0525 or weo:ASM33_05685

15. Phosphatidylethanolamine phosphatidohydrolase, EC 3.1.4.4
   Phosphatidylethanolamine + H2O <-> 1,2-diacyl-sn-glycerol 3-phosphate + H+ + Aminoethanol  (cytosol)
   Genes: fsi:Flexsi_0525 or weo:ASM33_05685

16. CTP:phosphatidate cytidyltransferase, EC 2.7.7.41
   CTP + 1,2-diacyl-sn-glycerol 3-phosphate <-> PPi + CDP-diacylglycerol  (cytosol)
   Genes: lil:LA_3293

17. CTP:1,2-diacyl-sn-glycerol 3-phosphotransferase, EC 2.7.1.174
   CTP + 1,2-Diacyl-sn-glycerol <-> H+ + CDP + 1,2-diacyl-sn-glycerol 3-phosphate  (cytosol)
   Genes: bsto:C0V70_02780

18. Glycerophosphodiester phosphodiesterase (Glycerophosphoethanolamine), EC 3.1.4.2, 3.1.4.46
   H2O + Glycerophosphoethanolamine -> Aminoethanol + H+ + Glycerol-3-phosphate  (cytosol)
   Genes: lis:LIL_13279 or tmr:Tmar_1404 or lic:LIC_10293

19. Phsophatidyl-L-serine carboxy-lyase, EC 4.1.1.65
   H+ + ps_BS <-> CO2 + Phosphatidylethanolamine  (cytosol)
   Genes: tth:TT_C0815 or lil:LA_2616

Genes: lil:LA_2410, anc:GBB76_17500, xph:XppCFBP6546_13635, lis:LIL_11819, lis:LIL_11795, lic:LIC_13145, sagr:SAIL_4900, csep:CP523_01015, thig:FE785_09965, dal:Dalk_2094, lis:LIL_13279, tmr:Tmar_1404, lic:LIC_10293, lil:LA_2001, mxa:MXAN_0034, fsi:Flexsi_0525, weo:ASM33_05685, tth:TT_C0815, lil:LA_2616, lil:LA_3293, lil:LA_1139, bsto:C0V70_02780

Subsystem: Glycerophospholipid metabolism